Sc_iND750 (matthiaskoenig/cyfluxviz-toolbox): Nucleotide Salvage Pathway
Organism: Saccharomyces cerevisiae S288C
77 reactions and 24 genes.

1. adenylate kinase, EC 2.7.4.3
   AMP + ATP ⇌ 2 ADP  (cytosol)
   Genes: ADK1 [YDR226W]

2. adenylate kinase mitochondrial, EC 2.7.4.3
   AMP + ATP ⇌ 2 ADP  (mitochondria)
   Genes: ADK2 [YER170W]

3. adentylate kinase GTP, EC 2.7.4.10, 2.7.4.4
   AMP + GTP ⇌ ADP + GDP  (cytosol)
   Genes: ADK1 [YDR226W]

4. adentylate kinase GTP, EC 2.7.4.10, 2.7.4.4
   AMP + GTP ⇌ ADP + GDP  (mitochondria)
   Genes: ADK2 [YER170W]

5. adentylate kinase ITP mitochondrial, EC 2.7.4.3
   AMP + ITP ⇌ ADP + IDP  (mitochondria)
   Genes: ADK2 [YER170W]

6. AMP nucleosidase, EC 3.2.2.4
   AMP + H2O → Adenine + alpha D Ribose 5 phosphate  (cytosol)
   Genes: AMD1 [YML035C] or YBR284W or YJL070C

7. adenine deaminase, EC 3.5.4.2
   Adenine + H + H2O → Hypoxanthine + Ammonium  (cytosol)
   Genes: AAH1 [YNL141W]

8. hypoxanthine phosphoribosyltransferase Hypoxanthine, EC 2.4.2.8
   Hypoxanthine + 5 Phospho alpha D ribose 1 diphosphate → IMP + Diphosphate  (cytosol)
   Genes: HPT1 [YDR399W]

9. 5 nucleotidase IMP, EC 3.1.3.5
   H2O + IMP → Inosine + Phosphate  (cytosol)

10. insosine kinase, EC 2.7.1.73
   ATP + Inosine → ADP + H + IMP  (cytosol)

11. purine nucleoside phosphorylase Inosine, EC 2.4.2.1
   Inosine + Phosphate ⇌ Hypoxanthine + alpha D Ribose 1 phosphate  (cytosol)
   Genes: PNP1 [YLR209C]

12. purine nucleoside phosphorylase Deoxyinosine, EC 2.4.2.1
   Deoxyinosine + Phosphate ⇌ 2 Deoxy D ribose 1 phosphate + Hypoxanthine  (cytosol)
   Genes: PNP1 [YLR209C]

13. purine nucleoside phosphorylase Deoxyadenosine, EC 2.4.2.1
   Deoxyadenosine + Phosphate ⇌ 2 Deoxy D ribose 1 phosphate + Adenine  (cytosol)
   Genes: PNP1 [YLR209C]

14. purine nucleoside phosphorylase Deoxyguanosine, EC 2.4.2.1
   Deoxyguanosine + Phosphate ⇌ 2 Deoxy D ribose 1 phosphate + Guanine  (cytosol)
   Genes: PNP1 [YLR209C]

15. guanine phosphoribosyltransferase, EC 2.4.2.8
   Guanine + 5 Phospho alpha D ribose 1 diphosphate → GMP + Diphosphate  (cytosol)
   Genes: HPT1 [YDR399W]

16. 5 nucleotidase GMP, EC 3.1.3.5
   GMP + H2O → Guanosine + Phosphate  (cytosol)

17. gnnuc, EC 3.2.2.1, 3.2.2.8
   Guanosine + H2O → Guanine + D Ribose  (cytosol)
   Genes: URH1 [YDR400W]

18. purine nucleoside phosphorylase Guanosine, EC 2.4.2.1
   Guanosine + Phosphate ⇌ Guanine + alpha D Ribose 1 phosphate  (cytosol)
   Genes: PNP1 [YLR209C]

19. purine nucleoside phosphorylase Adenosine, EC 2.4.2.1
   Adenosine + Phosphate ⇌ Adenine + alpha D Ribose 1 phosphate  (cytosol)
   Genes: PNP1 [YLR209C]

20. adenine phosphoribosyltransferase, EC 2.4.2.7
   Adenine + 5 Phospho alpha D ribose 1 diphosphate → AMP + Diphosphate  (cytosol)
   Genes: APT1 [YML022W] or APT2 [YDR441C]

21. purine nucleoside phosphorylase Xanthosine, EC 2.4.2.1
   Phosphate + Xanthosine ⇌ alpha D Ribose 1 phosphate + Xanthine  (cytosol)
   Genes: PNP1 [YLR209C]

22. pyrimidine nucleoside phosphorylase uracil, EC 2.4.2.2
   Phosphate + Uridine ⇌ alpha D Ribose 1 phosphate + Uracil  (cytosol)

23. xanthine phosphoribosyltransferase, EC 2.4.2.22
   5 Phospho alpha D ribose 1 diphosphate + Xanthine → Diphosphate + Xanthosine 5 phosphate  (cytosol)
   Genes: XPT1 [YJR133W]

24. 5 nucleotidase XMP, EC 3.1.3.5
   H2O + Xanthosine 5 phosphate → Phosphate + Xanthosine  (cytosol)

25. guanosine kinase, EC 2.7.1.73
   ATP + Guanosine → ADP + GMP + H  (cytosol)

26. ATP maintenance requirement, EC 3.6.1.15, 3.6.1.3, 3.6.1.5
   ATP + H2O → ADP + H + Phosphate  (cytosol)

27. CMP nucleosidase, EC 3.2.2.10
   CMP + H2O → Cytosine + alpha D Ribose 5 phosphate  (cytosol)

28. cytidylate kinase CMP, EC 2.7.4.14
   ATP + CMP ⇌ ADP + CDP  (cytosol)

29. nucleoside diphosphate kinase ATPCDP, EC 2.7.4.6
   ATP + CDP ⇌ ADP + CTP  (cytosol)
   Genes: YNK1 [YKL067W]

30. ribonucleoside triphosphate reductase CTP, EC 1.17.4.2
   CTP + Reduced thioredoxin → dCTP + H2O + Oxidized thioredoxin  (cytosol)

31. dCTP deaminase, EC 3.5.4.13
   dCTP + H + H2O → dUTP + Ammonium  (cytosol)
   Genes: DCD1 [YHR144C]

32. nucleoside diphosphate kinase ATPdUDP, EC 2.7.4.6
   ATP + dUDP ⇌ ADP + dUTP  (cytosol)
   Genes: YNK1 [YKL067W]

33. nucleoside diphosphate kinase ATPdCDP, EC 2.7.4.6
   ATP + dCDP ⇌ ADP + dCTP  (cytosol)
   Genes: YNK1 [YKL067W]

34. ribonucleoside diphosphate reductase CDP, EC 1.17.4.1
   CDP + Reduced thioredoxin → dCDP + H2O + Oxidized thioredoxin  (cytosol)
   Genes: RNR1 [YER070W] and RNR2 [YJL026W]

35. cytidylate kinase dCMP, EC 2.7.4.14
   ATP + dCMP ⇌ ADP + dCDP  (cytosol)

36. deoxyadenylate kinase, EC 2.7.4.11
   ATP + dAMP ⇌ ADP + dADP  (cytosol)

37. nucleoside diphosphate kinase ATPdADP, EC 2.7.4.6
   ATP + dADP ⇌ ADP + dATP  (cytosol)
   Genes: YNK1 [YKL067W]

38. dTMP kinase, EC 2.7.4.9
   ATP + dTMP ⇌ ADP + dTDP  (cytosol)
   Genes: CDC8 [YJR057W]

39. nucleoside diphosphate kinase ATPdTDP, EC 2.7.4.6
   ATP + dTDP ⇌ ADP + dTTP  (cytosol)
   Genes: YNK1 [YKL067W]

40. nucleoside diphosphatase GDP, EC 3.6.1.6
   GDP + H2O → GMP + H + Phosphate  (cytosol)

41. nucleoside diphosphatase GDP Golgi, EC 3.6.1.6
   GDP + H2O → GMP + H + Phosphate  (Golgi_Apparatus)
   Genes: GDA1 [YEL042W]

42. nucleoside diphosphate kinase ATPGDP, EC 2.7.4.6
   ATP + GDP ⇌ ADP + GTP  (cytosol)
   Genes: YNK1 [YKL067W]

43. nucleoside diphosphate kinase ATPUDP, EC 2.7.4.6
   ATP + UDP ⇌ ADP + UTP  (cytosol)
   Genes: YNK1 [YKL067W]

44. ribonucleoside triphosphate reductase UTP, EC 1.17.4.2
   Reduced thioredoxin + UTP → dUTP + H2O + Oxidized thioredoxin  (cytosol)

45. 5 nucleotidase dUMP, EC 3.1.3.5
   dUMP + H2O → Deoxyuridine + Phosphate  (cytosol)

46. 5 nucleotidase UMP, EC 3.1.3.5
   H2O + UMP → Phosphate + Uridine  (cytosol)

47. 5 nucleotidase dCMP, EC 3.1.3.5
   dCMP + H2O → Deoxycytidine + Phosphate  (cytosol)

48. deoxycytidine deaminase, EC 3.5.4.14
   Deoxycytidine + H + H2O → Deoxyuridine + Ammonium  (cytosol)
   Genes: CDD1 [YLR245C]

49. 5 nucleotidase CMP, EC 3.1.3.5
   CMP + H2O → Cytidine + Phosphate  (cytosol)

50. cytidine kinase GTP, EC 2.7.1.213, 2.7.1.48
   Cytidine + GTP → CMP + GDP + H  (cytosol)
   Genes: URK1 [YNR012W]

51. 5 nucleotidase dTMP, EC 3.1.3.5
   dTMP + H2O → Phosphate + Thymidine  (cytosol)

52. 5 nucleotidase dAMP, EC 3.1.3.5
   dAMP + H2O → Deoxyadenosine + Phosphate  (cytosol)

53. Deoxyadenosine deaminase, EC 3.5.4.4
   Deoxyadenosine + H + H2O → Deoxyinosine + Ammonium  (cytosol)
   Genes: AAH1 [YNL141W]

54. 5 nucleotidase AMP, EC 3.1.3.5
   AMP + H2O → Adenosine + Phosphate  (cytosol)

55. Adenosine deaminase, EC 3.5.4.4
   Adenosine + H + H2O → Inosine + Ammonium  (cytosol)
   Genes: AAH1 [YNL141W]

56. adenosine kinase, EC 2.7.1.20
   Adenosine + ATP → ADP + AMP + H  (cytosol)
   Genes: ADO1 [YJR105W]

57. adenosine hydrolase, EC 3.2.2.8
   Adenosine + H2O → Adenine + D Ribose  (cytosol)
   Genes: URH1 [YDR400W]

58. nucleoside triphosphatase GTP, EC 3.6.1.15
   GTP + H2O → GDP + H + Phosphate  (cytosol)

59. ribonucleoside diphosphate reductase ADP, EC 1.17.4.1
   ADP + Reduced thioredoxin → dADP + H2O + Oxidized thioredoxin  (cytosol)
   Genes: (RNR3 [YIL066C] and RNR2 [YJL026W]) or (RNR1 [YER070W] and RNR2 [YJL026W])

60. ribonucleoside diphosphate reductase nuclear, EC 1.17.4.1
   ADP + Reduced thioredoxin → dADP + H2O + Oxidized thioredoxin  (nucleus)
   Genes: (RNR1 [YER070W] and RNR4 [YGR180C]) or (RNR4 [YGR180C] and RNR3 [YIL066C])

61. ribonucleoside diphosphate reductase GDP, EC 1.17.4.1
   GDP + Reduced thioredoxin → dGDP + H2O + Oxidized thioredoxin  (cytosol)
   Genes: RNR1 [YER070W] and RNR2 [YJL026W]

62. nucleoside diphosphatase dGDP, EC 3.6.1.6
   dGDP + H2O → dGMP + H + Phosphate  (cytosol)

63. 5 nucleotidase dGMP, EC 3.1.3.5
   dGMP + H2O → Deoxyguanosine + Phosphate  (cytosol)

64. nucleoside diphosphate kinase ATPdGDP, EC 2.7.4.6
   ATP + dGDP ⇌ ADP + dGTP  (cytosol)
   Genes: YNK1 [YKL067W]

65. nucleoside triphosphatase dGTP, EC 3.6.1.15
   dGTP + H2O → dGDP + H + Phosphate  (cytosol)

66. ribonucleoside diphosphate reductase GDP nuclear, EC 1.17.4.1
   GDP + Reduced thioredoxin → dGDP + H2O + Oxidized thioredoxin  (nucleus)
   Genes: RNR1 [YER070W] and RNR4 [YGR180C]

67. ribonucleoside diphosphate reductase CDP nuclear, EC 1.17.4.1
   CDP + Reduced thioredoxin → dCDP + H2O + Oxidized thioredoxin  (nucleus)
   Genes: RNR1 [YER070W] and RNR4 [YGR180C]

68. ribonucleoside diphosphate reductase UDP, EC 1.17.4.1
   Reduced thioredoxin + UDP → dUDP + H2O + Oxidized thioredoxin  (cytosol)
   Genes: RNR1 [YER070W] and RNR2 [YJL026W]

69. uridylate kinase dUMP, EC 2.7.4.13, 2.7.4.4, 2.7.4.9
   ATP + dUMP ⇌ ADP + dUDP  (cytosol)
   Genes: URA6 [YKL024C]

70. ribonucleoside diphosphate reductase UDP nuclear, EC 1.17.4.1
   Reduced thioredoxin + UDP → dUDP + H2O + Oxidized thioredoxin  (nucleus)
   Genes: RNR1 [YER070W] and RNR4 [YGR180C]

71. uridylate kinase dUMP nuclear, EC 2.7.4.13, 2.7.4.4, 2.7.4.9
   ATP + dUMP ⇌ ADP + dUDP  (nucleus)
   Genes: URA6 [YKL024C]

72. ribonucleoside triphosphate reductase ATP, EC 1.17.4.2
   ATP + Reduced thioredoxin → dATP + H2O + Oxidized thioredoxin  (cytosol)

73. ribonucleoside triphosphate reductase GTP, EC 1.17.4.2
   GTP + Reduced thioredoxin → dGTP + H2O + Oxidized thioredoxin  (cytosol)

74. UMP kinase, EC 2.7.4.14
   ATP + UMP ⇌ ADP + UDP  (cytosol)
   Genes: URA6 [YKL024C]

75. UMP kinase nuclear, EC 2.7.4.14, 2.7.4.22, 2.7.4.4
   ATP + UMP ⇌ ADP + UDP  (nucleus)
   Genes: URA6 [YKL024C]

76. adentylate kinase ITP
   AMP + ITP ⇌ ADP + IDP  (cytosol)
   Genes: ADK1 [YDR226W]

77. nucleoside diphosphate kinase ATPIDP, EC 2.7.4.6
   ATP + IDP ⇌ ADP + ITP  (cytosol)
   Genes: YNK1 [YKL067W]

Genes: AAH1, ADK1, ADK2, ADO1, URH1, APT1, APT2, AMD1, YBR284W, YJL070C, URK1, DCD1, CDD1, CDC8, HPT1, GDA1, YNK1, PNP1, RNR3, RNR2, RNR1, RNR4, URA6, XPT1